Ascorbate and aldarate metabolism in Burkholderia phymatum (strain DSM 17167 / STM815)
Subsystem of Path2Models BMID000000141710, a genome-scale metabolic model of Burkholderia phymatum (strain DSM 17167 / STM815). It holds 16 reactions and 37 genes.
The model assigns no subsystems; reactions are grouped by the KEGG pathway of their KEGG reaction, so a group may be only a fragment of its pathway. Arrows are two-way because the pipeline did not curate directions.

1. R07671, EC 2.7.1.69
   ascorbate + Protein N(pi)-phospho-L-histidine <-> Protein histidine + L-ascorbate-6-phosphate  (intracellular)
   Genes: Bphy_0260

2. R03277, EC 4.1.2.20
   pyruvate + 2-hydroxy-3-oxopropanoate <-> 2-dehydro-3-deoxy-D-glucarate(2-)  (intracellular)
   Genes: Bphy_0046 or Bphy_6527 or MetaCyc_GI4Z_6605_MONOMER or MetaCyc_GI4Z_48_MONOMER

3. D-glucarate hydro-lyase, EC 4.2.1.40
   H2O + 2-dehydro-3-deoxy-D-glucarate(2-) <-> D-glucarate  (intracellular)
   Genes: Bphy_6530

4. D-Glucarate hydro-lyase, EC 4.2.1.40
   H2O + 5-dehydro-4-deoxy-D-glucarate(2-) <-> D-glucarate  (intracellular)
   Genes: Bphy_6530 or MetaCyc_GI4Z_6608_MONOMER

5. D-Glucuronolactone:NAD+ oxidoreductase, EC 1.2.1.3
   3 H(+) + NADH(2-) + D-glucarate <-> D-glucurono-6,3-lactone + 2 H2O + NAD(+)  (intracellular)
   Genes: Bphy_0010 or Bphy_2174 or Bphy_3885 or Bphy_4653 or Bphy_4949 or Bphy_5796 or Bphy_6577 or Bphy_6831

6. UDP-glucose:NAD+ 6-oxidoreductase, EC 1.1.1.22
   H2O + UDP-D-glucose(2-) + 2 NAD(+) <-> 3 H(+) + 2 NADH(2-) + UDP-alpha-D-glucuronate(3-)  (intracellular)
   Genes: Bphy_0750 or Bphy_1058 or MetaCyc_GI4Z_764_MONOMER or MetaCyc_GI4Z_1084_MONOMER

7. L-galactose:NAD+ 1-oxidoreductase, EC 1.1.1.122, 1.1.1.316
   H(+) + NADH(2-) + L-galactono-1,4-lactone <-> L-galactopyranose + NAD(+)  (intracellular)
   Genes: Bphy_4297 or Bphy_6327 or Bphy_6342

8. L-Arabinose:NAD+ 1-oxidoreductase, EC 1.1.1.46
   H(+) + NADH(2-) + L-arabinono-1,4-lactone <-> L-arabinopyranose + NAD(+)  (intracellular)
   Genes: Bphy_4216

9. 5-Dehydro-4-deoxy-D-glucarate tartronate-semialdehyde-lyase, EC 4.1.2.20
   pyruvate + 2-hydroxy-3-oxopropanoate <-> 5-dehydro-4-deoxy-D-glucarate(2-)  (intracellular)
   Genes: Bphy_0046 or Bphy_6527 or MetaCyc_GI4Z_6605_MONOMER or MetaCyc_GI4Z_48_MONOMER

10. galactarate hydro-lyase (5-dehydro-4-deoxy-D-glucarate-forming), EC 4.2.1.42
   H2O + 5-dehydro-4-deoxy-D-glucarate(2-) <-> D-galactarate  (intracellular)
   Genes: Bphy_6382 or MetaCyc_GI4Z_6460_MONOMER

11. 5-Dehydro-4-deoxy-D-glucarate hydro-lyase (decarboxylating), EC 4.2.1.41
   H(+) + 5-dehydro-4-deoxy-D-glucarate(2-) <-> CO(2) + H2O + 2,5-dioxopentanoate  (intracellular)
   Genes: Bphy_6531 or MetaCyc_GI4Z_6609_MONOMER

12. 2,5-dioxopentanoate:NADP+ 5-oxidoreductase, EC 1.2.1.-, 1.2.1.26, 1.2.1.3
   H2O + NADP(+) + 2,5-dioxopentanoate <-> 2 H(+) + 2-oxoglutarate + NADPH  (intracellular)
   Genes: Bphy_0010 or Bphy_2174 or Bphy_3885 or Bphy_4653 or Bphy_4949 or Bphy_5796 or Bphy_6577 or Bphy_6831 or Bphy_6713 or MetaCyc_GI4Z_5518_MONOMER

13. 2-Dehydro-3-deoxy-L-arabinonate hydro-lyase, EC 4.2.1.43
   H2O + 2,5-dioxopentanoate <-> 2-dehydro-3-deoxy-L-arabinonate  (intracellular)
   Genes: Bphy_6711

14. L-Arabinonate hydro-lyase, EC 4.2.1.25
   L-arabinonate <-> 2-dehydro-3-deoxy-L-arabinonate + H2O  (intracellular)
   Genes: Bphy_6714

15. L-Gulono-1,4-lactone lactonohydrolase, EC 3.1.1.17, 3.1.1.25
   H2O + L-gulono-1,4-lactone <-> H(+) + L-gulonate  (intracellular)
   Genes: Bphy_4442 or Bphy_5161 or Bphy_6029 or MetaCyc_GI4Z_4516_MONOMER or MetaCyc_GI4Z_5239_MONOMER

16. L-Arabinono-1,4-lactone lactonohydrolase, EC 3.1.1.15
   H(+) + L-arabinonate <-> L-arabinono-1,4-lactone + H2O  (intracellular)
   Genes: Bphy_2611

Genes: Bphy_0750, Bphy_1058, MetaCyc_GI4Z_764_MONOMER, MetaCyc_GI4Z_1084_MONOMER, Bphy_0010, Bphy_2174, Bphy_3885, Bphy_4653, Bphy_4949, Bphy_5796, Bphy_6577, Bphy_6831, Bphy_6713, MetaCyc_GI4Z_5518_MONOMER, Bphy_0260, Bphy_4297, Bphy_6327, Bphy_6342, Bphy_0046, Bphy_6527, MetaCyc_GI4Z_6605_MONOMER, MetaCyc_GI4Z_48_MONOMER, Bphy_6530, MetaCyc_GI4Z_6608_MONOMER, Bphy_6382, MetaCyc_GI4Z_6460_MONOMER, Bphy_6531, MetaCyc_GI4Z_6609_MONOMER, Bphy_4442, Bphy_5161, Bphy_6029, MetaCyc_GI4Z_4516_MONOMER, MetaCyc_GI4Z_5239_MONOMER, Bphy_6711, Bphy_6714, Bphy_4216, Bphy_2611